Mannan Metabolism in an organism or community that the file does not name
Subsystem of NT5040 (franciscozorrilla/melanie_screen_GEMs), a genome-scale metabolic model of an organism or community that the file does not name. It holds 6 reactions and 2 genes.
The model file names no subsystems; reactions are grouped by the subsystem or pathway that their identifiers have in BiGG, VMH, KEGG or MetaCyc, so a group may be only a fragment of its pathway.

- 149 H2O + Galactomannan (n=600 repeat units mannose, alpha-1,4 man) -> 150 Galactomannan(n=4 repeat units mannose, alpha-1,4 man) in the extracellular space. Hydrolysis of galactomannan (extracellular), encoded by NZ_DS499543_1_29.
- 99 H2O + Galactomannan (n=600 repeat units mannose, alpha-1,4 man) -> 100 Galactomannan(n=6 repeat units mannose, alpha-1,4 man) in the extracellular space. Hydrolysis of galactomannan (extracellular), encoded by NZ_DS499543_1_29.
- 124 H2O + Galactomannan (n=600 repeat units mannose, alpha-1,4 man) -> 75 Galactomannan(n=4 repeat units mannose, alpha-1,4 man) + 50 Galactomannan(n=6 repeat units mannose, alpha-1,4 man) in the extracellular space. Hydrolysis of galactomannan (extracellular), encoded by NZ_DS499543_1_29.
- 149 H2O + Glucomannan (n=600 repeat units, glc beta-1,4 man) -> 150 Glucomannan (n=4 repeat units, glc beta-1,4 man) in the extracellular space. Hydrolysis of glucomannan (extracellular), encoded by NZ_DS499539_1_21 and NZ_DS499543_1_29.
- 99 H2O + Glucomannan (n=600 repeat units, glc beta-1,4 man) -> 100 Glucomannan (n=6 repeat units, glc beta-1,4 man) in the extracellular space. Hydrolysis of glucomannan (extracellular), encoded by NZ_DS499539_1_21 and NZ_DS499543_1_29.
- 124 H2O + Glucomannan (n=600 repeat units, glc beta-1,4 man) -> 75 Glucomannan (n=4 repeat units, glc beta-1,4 man) + 50 Glucomannan (n=6 repeat units, glc beta-1,4 man) in the extracellular space. Hydrolysis of glucomannan (extracellular), encoded by NZ_DS499539_1_21 and NZ_DS499543_1_29.